Galactose metabolism in Salmonella typhimurium (strain LT2 / SGSC1412 / ATCC 700720)
Subsystem of Path2Models BMID000000141143, a genome-scale metabolic model of Salmonella typhimurium (strain LT2 / SGSC1412 / ATCC 700720). It holds 29 reactions and 40 genes.
The model assigns no subsystems; reactions are grouped by the KEGG pathway of their KEGG reaction, so a group may be only a fragment of its pathway. Arrows are two-way because the pipeline did not curate directions.

- alpha-D-glucose 6-phosphate(2-) <=> alpha-D-glucose 1-phosphate(2-) in the intracellular. alpha-D-Glucose 1-phosphate 1,6-phosphomutase (EC 5.4.2.10, 5.4.2.2, 5.4.2.5, 5.4.2.6, 5.4.2.8), encoded by pgm or MetaCyc_GH9O_2836_MONOMER.
- H(+) + diphosphate(3-) + UDP-D-glucose(2-) <=> H(+) + UTP (3-) + alpha-D-glucose 1-phosphate(2-) in the intracellular. UTP:alpha-D-glucose-1-phosphate uridylyltransferase (EC 2.7.7.9), encoded by galU or galF or MetaCyc_GH9O_930_MONOMER or MetaCyc_GH9O_1487_MONOMER.
- alpha-D-galactose 1-phosphate(2-) + UDP-D-glucose(2-) <=> alpha-D-glucose 1-phosphate(2-) + UDP-alpha-D-galactose in the intracellular. UDP-glucose:alpha-D-galactose-1-phosphate uridylyltransferase (EC 2.7.7.12), encoded by galT or MetaCyc_GH9O_2743_MONOMER.
- UDP-D-glucose(2-) <=> UDP-alpha-D-galactose in the intracellular. UDP-glucose 4-epimerase (EC 5.1.3.2), encoded by galE or MetaCyc_GH9O_2742_MONOMER.
- H(+) + diphosphate(3-) + UDP-alpha-D-galactose <=> H(+) + UTP (3-) + alpha-D-galactose 1-phosphate(2-) in the intracellular. UTP:alpha-D-galactose-1-phosphate uridylyltransferase (EC 2.7.7.10), encoded by galT or MetaCyc_GH9O_2743_MONOMER.
- H(+) + alpha-D-galactose 1-phosphate(2-) + ADP <=> ATP + D-galactopyranose in the intracellular. ATP:D-galactose 1-phosphotransferase (EC 2.7.1.6), encoded by galK.
- raffinose + D-galactopyranose <=> stachyose + H2O in the intracellular. R03634 (EC 3.2.1.22), encoded by melA.
- melibiose + D-galactopyranose <=> manninotriose + H2O in the intracellular. R05549 (EC 3.2.1.22), encoded by melA.
- H2O + raffinose <=> sucrose + D-galactopyranose in the intracellular. Raffinose galactohydrolase (EC 3.2.1.22), encoded by melA.
- H2O + 3-beta-D-galactosyl-sn-glycerol <=> alditol + D-galactopyranose in the intracellular. Galactosylglycerol galactohydrolase (EC 3.2.1.22), encoded by melA.
- H2O + Epimelibiose <=> D-mannopyranose + D-galactopyranose in the intracellular. Epimelibiose galactohydrolase (EC 3.2.1.22), encoded by melA.
- H2O + 1-O-β-D-glucopyranosyl-D-mannitol <=> D-glucitol + D-galactopyranose in the intracellular. Melibiitol galactohydrolase (EC 3.2.1.22), encoded by melA.
- H2O + alpha-D-galactosyl-(1->3)-1D-myo-inositol <=> myo-inositol + D-galactopyranose in the intracellular. 3-O-alpha-D-Galactosyl-1D-myo-inositol galactohydrolase (EC 3.2.1.22), encoded by melA.
- melibiose + H2O <=> D-glucopyranose + D-galactopyranose in the intracellular. melibiose galactohydrolase (EC 3.2.1.20, 3.2.1.22), encoded by melA.
- sucrose + H2O <=> beta-D-fructofuranose + D-glucopyranose in the intracellular. sucrose glucohydrolase (EC 3.2.1.10, 3.2.1.20, 3.2.1.26, 3.2.1.48), encoded by malZ or yihQ.
- 2 H(+) + D-tagatose 1,6-bisphosphate + UDP <=> UTP (3-) + D-tagatofuranose 6-phosphate(2-) in the intracellular. UTP:D-Tagatose 6-phosphate 1-phosphotransferase (EC 2.7.1.11), encoded by pfkB or STM3254 or pfkA.
- H(+) + NADH(2-) + D-tagatofuranose 6-phosphate(2-) <=> galactitol 1-phosphate + NAD(+) in the intracellular. Galactitol-1-phosphate:NAD oxidoreductase (EC 1.1.1.-, 1.1.1.251), encoded by STM3261 or MetaCyc_GH9O_4061_MONOMER.
- 2 H(+) + galactitol 1-phosphate + Protein histidine <=> galactitol + Protein N(pi)-phospho-L-histidine in the intracellular. Protein-N(pai)-phosphohistidine:sugar N(pai)-phosphotransferase (EC 2.7.1.69), encoded by STM1613 or STM1614 or STM1616 or STM3258 or STM3259 or STM3260 or STM3782 or STM3783 or STM3784.
- H(+) + D-tagatose 1,6-bisphosphate + ADP <=> ATP + D-tagatofuranose 6-phosphate(2-) in the intracellular. ATP:D-tagatose-6-phosphate 1-phosphotransferase (EC 2.7.1.11, 2.7.1.144, 2.7.1.145, 2.7.1.56), encoded by pfkB or STM3254 or pfkA or MetaCyc_GH9O_2011_MONOMER.
- 2 H(+) + D-tagatose 1,6-bisphosphate + CDP <=> CTP(3-) + D-tagatofuranose 6-phosphate(2-) in the intracellular. CTP:D-Tagatose 6-phosphate 1-phosphotransferase (EC 2.7.1.11), encoded by pfkB or STM3254 or pfkA.
- 2 H(+) + D-tagatose 1,6-bisphosphate + IDP <=> ITP(3-) + D-tagatofuranose 6-phosphate(2-) in the intracellular. ITP:D-Tagatose 6-phosphate 1-phosphotransferase (EC 2.7.1.11), encoded by pfkB or STM3254 or pfkA.
- UDP-alpha-D-galactose <=> UDP-alpha-D-galactofuranose in the intracellular. UDP-D-galactopyranose furanomutase (EC 5.4.99.9), encoded by MetaCyc_GH9O_2810_MONOMER.
- H(+) + alpha-D-glucose 6-phosphate(2-) + ADP <=> ATP + alpha-D-glucose in the intracellular. ATP:alpha-D-glucose 6-phosphotransferase (EC 2.7.1.1, 2.7.1.2), encoded by glk.
- H2O + alpha-D-glucose 6-phosphate(2-) <=> phosphate + alpha-D-glucose in the intracellular. alpha-D-Glucose 6-phosphate phosphohydrolase (EC 3.1.3.9), encoded by glk.
- D-tagatose 1,6-bisphosphate <=> D-glyceraldehyde 3-phosphate + glycerone phosphate in the intracellular. D-tagatose 1,6-bisphosphate D-glyceraldehyde-3-phosphate-lyase (glycerone-phosphate-forming) (EC 4.1.2.40), encoded by STM3253 or STM3257 or MetaCyc_GH9O_4053_MONOMER.
- pyruvate + D-glyceraldehyde 3-phosphate <=> 6-phosphonato-2-dehydro-3-deoxy-D-galactate(3-) in the intracellular. 2-dehydro-3-deoxy-D-galactonate-6-phosphate D-glyceraldehyde-3-phosphate-lyase (pyruvate-forming) (EC 4.1.2.21), encoded by MetaCyc_GH9O_4756_MONOMER.
- H(+) + ADP + 6-phosphonato-2-dehydro-3-deoxy-D-galactate(3-) <=> 2-dehydro-3-deoxy-D-galactonate + ATP in the intracellular. ATP:2-dehydro-3-deoxy-galactonokinase (EC 2.7.1.58), encoded by dgoK or MetaCyc_GH9O_4757_MONOMER.
- D-galactonate <=> 2-dehydro-3-deoxy-D-galactonate + H2O in the intracellular. D-Galactonate hydro-lyase (EC 4.2.1.6), encoded by dgoA or MetaCyc_GH9O_4755_MONOMER.
- H2O + N-acetyl-D-galactosamine 6-phosphate <=> acetate + D-galactosamine 6-phosphate in the intracellular. N-acetyl-D-galactosamine 6-phosphate amidohydrolase (EC 3.5.1.25), encoded by MetaCyc_GH9O_2856_MONOMER.